JX_bin_36_pep (JianfengLiu1/Biohydrogen_GEMs_iMeta): Fructose and mannose metabolism
Organism: an organism or community that the file does not name
5 reactions and 2 genes.
The model file names no subsystems; reactions are grouped by the subsystem or pathway that their identifiers have in BiGG, VMH, KEGG or MetaCyc, so a group may be only a fragment of its pathway.

- ATP + D-Galactose => ADP + D-Galactose 6-phosphate + H+ in the cytosol. A6PAG, no gene assigned.
- CTP + D-Fructose 6-phosphate => CDP + D-Fructose 1,6-bisphosphate + H+ in the cytosol. CD6P, encoded by JX_bin_36_GM001633.
- D-Fructose 1-phosphate <=> Dihydroxyacetone phosphate + D-Glyceraldehyde in the cytosol. D Fructose 1 phosphate D glyceraldehyde 3 phosphate lyase (EC 4.1.2.13), encoded by JX_bin_36_GM001716. Rhea 30851, 30852; KEGG R02568; MetaNetX MNXR99460.
- D-Fructose 6-phosphate + ITP => D-Fructose 1,6-bisphosphate + H+ + IDP in the cytosol. ID6P, encoded by JX_bin_36_GM001633.
- D-Fructose 6-phosphate + UTP => D-Fructose 1,6-bisphosphate + H+ + UDP in the cytosol. UTP:D-fructose-6-phosphate 1-phosphotransferase EC:2.7.1.11, encoded by JX_bin_36_GM001633. MetaNetX MNXR105312.